Cardiolipin Biosynthesis CL(14:0/i-14:0/i-14:0/24:0) (SMP0277548)

Organism: Mus musculus
Category: Metabolite Pathway / Metabolic

Description:
Cardiolipin (CL) is an important component of the inner mitochondrial membrane where it constitutes about 20% of the total lipid composition. It is essential for the optimal function of numerous enzymes that are involved in mitochondrial energy metabolism (Wikipedia). Cardiolipin biosynthesis occurs mainly in the mitochondria, but there also exists an alternative synthesis route for CDP-diacylglycerol that takes place in the endoplasmic reticulum. This second route may supplement this pathway. All membrane-localized enzymes are coloured dark green in the image. First, dihydroxyacetone phosphate (or glycerone phosphate) from glycolysis is used by the cytosolic enzyme glycerol-3-phosphate dehydrogenase [NAD(+)] to synthesize sn-glycerol 3-phosphate. Second, the mitochondrial outer membrane enzyme glycerol-3-phosphate acyltransferase esterifies an acyl-group to the sn-1 position of sn-glycerol 3-phosphate to form 1-acyl-sn-glycerol 3-phosphate (lysophosphatidic acid or LPA). Third, the enzyme 1-acyl-sn-glycerol-3-phosphate acyltransferase converts LPA into phosphatidic acid (PA or 1,2-diacyl-sn-glycerol 3-phosphate) by esterifying an acyl-group to the sn-2 position of the glycerol backbone. PA is then transferred to the inner mitochondrial membrane to continue cardiolipin synthesis. Fourth, magnesium-dependent phosphatidate cytidylyltransferase catalyzes the conversion of PA into CDP-diacylglycerol. Fifth, CDP-diacylglycerol--glycerol-3-phosphate 3-phosphatidyltransferase synthesizes phosphatidylglycerophosphate (PGP). Sixth, phosphatidylglycerophosphatase and protein-tyrosine phosphatase dephosphorylates PGP to form phosphatidylglycerol (PG). Last, cardiolipin synthase catalyzes the synthesis of cardiolipin by transferring a phosphatidyl group from a second CDP-diacylglycerol to PG. It requires a divalent metal cation cofactor.

Proteins:
Glycerol-3-phosphate dehydrogenase [NAD(+)], cytoplasmic (Gpd1, P13707); Glycerol-3-phosphate dehydrogenase [NAD(+)], cytoplasmic (Gpd1, Q5DTS5); 1-Acyl-sn-glycerol-3-phosphate acyltransferase epsilon (Agpat5, Q9D1E8); 1-acyl-sn-glycerol-3-phosphate acyltransferase epsilon (Agpat5, Q8CGN6); Phosphatidate cytidylyltransferase 2 (Cds2, Q99L43); Phosphatidate cytidylyltransferase 2 (Cds2, Q6NSU1); CDP-diacylglycerol--glycerol-3-phosphate 3-phosphatidyltransferase, mitochondrial (Pgs1, Q8BHF7); CDP-diacylglycerol--glycerol-3-phosphate 3-phosphatidyltransferase, mitochondrial (Pgs1, Q8R4R7); Phosphatidylglycerophosphatase and protein-tyrosine phosphatase 1 (Ptpmt1, Q66GT5); Phosphatidylglycerophosphatase and protein-tyrosine phosphatase 1 (Ptpmt1, Q9D622); Glycerol-3-phosphate acyltransferase; Cardiolipin synthase

Genes in the diagram:
Gpam, Crls1

Metabolites:
Coenzyme A; Cytidine monophosphate; Cytidine triphosphate; Dihydroxyacetone phosphate; Glycerol 3-phosphate; Hydrogen Ion; Isotetradecanoyl-CoA; LysoPA(14:0/0:0); NAD; NADH; PG(16:0/16:0); Phosphate; Pyrophosphate; Tetradecanoyl-CoA ; Water

Reactions among these elements:
1. Dihydroxyacetone phosphate + NADH => Glycerol 3-phosphate + NAD; catalyst: Glycerol-3-phosphate dehydrogenase [NAD(+)], cytoplasmic (Gpd1)
2. Tetradecanoyl-CoA  + Glycerol 3-phosphate => Coenzyme A + LysoPA(14:0/0:0); catalyst: Glycerol-3-phosphate acyltransferase (Gpam), glycerol-3-phosphate acyltransferase

References:
PMID 3027100, PMID 3755721, PMID 3015943, PMID 1721057, PMID 16682971, PMID 16141072